One subsystem of 632.0 (lanl/friendlyNets), a genome-scale metabolic model of Yersinia pestis: 28 reactions and 18 genes.
The model file names no subsystems; reactions are grouped by the subsystem or pathway that their identifiers have in BiGG, VMH, KEGG or MetaCyc, so a group may be only a fragment of its pathway.

reaction | equation | compartment | EC | gene rule | PMID
(3R)-3-Hydroxybutanoyl-[acyl-carrier-protein] hydro-lyase | (R)-3-Hydroxyoctanoyl-[acyl-carrier protein] ⇌ (2E)-Octenoyl-[acp] + H2O | cytosol | 2.3.1.85, 2.3.1.86, 4.2.1.58 | AJJ41687.1 or AJJ40327.1 | -
(3R)-3-Hydroxybutanoyl-[acyl-carrier-protein] hydro-lyase | (R)-3-Hydroxybutanoyl-[acyl-carrier protein] ⇌ But-2-enoyl-[acyl-carrier protein] + H2O | cytosol | 4.2.1.58 | AJJ41687.1 or AJJ40327.1 | -
(3R)-3-Hydroxypalmitoyl-[acyl-carrier-protein] hydro-lyase | HMA ⇌ (2E)-Tetradecenoyl-[acp] + H2O | cytosol | 2.3.1.85, 2.3.1.86, 4.2.1.59 | AJJ40327.1 | -
[Acyl-carrier-protein] acetyltransferase | hexadecanoyl-acp + CoA + H+ ⇌ Palmitoyl-CoA + ACP | cytosol | - | AJJ39530.1 | -
Malonyl-CoA:[acyl-carrier-protein] S-malonyltransferase | H+ + Malonyl-CoA + ACP ⇌ CoA + Malonyl-acyl-carrierprotein- | cytosol | 2.3.1.39, 2.3.1.85, 2.3.1.86 | AJJ41782.1 or AJJ40916.1 or AJJ39530.1 | -
butyryl-[acyl-carrier protein]:malonyl-[acyl-carrier-protein] C-acyltransferase (decarboxylating) | Butyryl-ACP + Malonyl-acyl-carrierprotein- → 3-Oxohexanoyl-[acp] + CO2 + ACP | cytosol | 2.3.1.179, 2.3.1.180, 2.3.1.41 | AJJ38937.1 or AJJ40865.1 or AJJ38522.1 or AJJ39557.1 or AJJ40551.1 or AJJ41872.1 or AJJ39526.1 | -
(3R)-3-Hydroxyhexanoyl-[acyl-carrier-protein]:NADP+ oxidoreductase | D-3-Hydroxyhexanoyl-[acp] + NADP ⇌ NADPH + 3-Oxohexanoyl-[acp] | cytosol | 1.1.1.100, 2.3.1.85, 2.3.1.86 | AJJ40666.1 | -
acetyl-CoA:[acyl-carrier-protein] S-acetyltransferase | Acetyl-CoA + ACP ⇌ CoA + Acetyl-ACP | cytosol | 2.3.1.179, 2.3.1.180, 2.3.1.38 | AJJ41782.1 or AJJ40916.1 | -
Acyl-[acyl-carrier-protein]:malonyl-[acyl-carrier-protein] C-acyltransferase (decarboxylating) | Acetyl-ACP + Malonyl-acyl-carrierprotein- → CO2 + Acetoacetyl-ACP + ACP | cytosol | 2.3.1.179, 2.3.1.180, 2.3.1.41 | AJJ38937.1 or AJJ40865.1 or AJJ38522.1 or AJJ39557.1 or AJJ40551.1 or AJJ41872.1 or AJJ39526.1 | -
(3R)-3-Hydroxybutanoyl-[acyl-carrier protein]:NADP+ oxidoreductase | NADP + (R)-3-Hydroxybutanoyl-[acyl-carrier protein] ⇌ NADPH + Acetoacetyl-ACP | cytosol | 1.1.1.100, 2.3.1.85, 2.3.1.86 | AJJ40666.1 | -
hexanoyl-[acyl-carrier protein]:malonyl-[acyl-carrier-protein] C-acyltransferase (decarboxylating) | Hexanoyl-ACP + H+ + Malonyl-acyl-carrierprotein- → 3-oxooctanoyl-acp + CO2 + ACP | cytosol | 2.3.1.179, 2.3.1.180, 2.3.1.41 | AJJ38937.1 or AJJ40865.1 or AJJ38522.1 or AJJ39557.1 or AJJ40551.1 or AJJ41872.1 or AJJ39526.1 | -
(3R)-3-Hydroxyoctanoyl-[acyl-carrier-protein]:NADP+ oxidoreductase | NADP + (R)-3-Hydroxyoctanoyl-[acyl-carrier protein] ⇌ NADPH + H+ + 3-oxooctanoyl-acp | cytosol | 1.1.1.100, 2.3.1.85, 2.3.1.86 | AJJ40666.1 | -
FabH | Acetyl-CoA + Malonyl-acyl-carrierprotein- → Acetoacetyl-ACP + CoA + CO2 | cytosol | 2.3.1.180 | AJJ41850.1 | -
Decanoyl-[acyl-carrier protein]:malonyl-[acyl-carrier-protein] C-acyltransferase (decarboxylating) | Decanoyl-ACP + Malonyl-acyl-carrierprotein- → 3-oxododecanoyl-acp + CO2 + ACP | cytosol | 2.3.1.179, 2.3.1.180, 2.3.1.41 | AJJ38937.1 or AJJ40865.1 or AJJ38522.1 or AJJ39557.1 or AJJ40551.1 or AJJ41872.1 or AJJ39526.1 | -
(3R)-3-Hydroxydodecanoyl-[acyl-carrier-protein]:NADP+ oxidoreductase | D-3-Hydroxydodecanoyl-[acp] + NADP ⇌ NADPH + 3-oxododecanoyl-acp | cytosol | 1.1.1.100, 2.3.1.85, 2.3.1.86 | AJJ40666.1 | -
dodecanoyl-[acyl-carrier-protein]:malonyl-[acyl-carrier-protein] C-acyltransferase (decarboxylating) | Dodecanoyl-ACP + Malonyl-acyl-carrierprotein- → 3-oxotetradecanoyl-acp + CO2 + ACP | cytosol | 2.3.1.179, 2.3.1.180, 2.3.1.41 | AJJ38937.1 or AJJ40865.1 or AJJ38522.1 or AJJ39557.1 or AJJ40551.1 or AJJ41872.1 or AJJ39526.1 | -
(3R)-3-Hydroxytetradecanoyl-[acyl-carrier-protein]:NADP+ oxidoreductase | NADP + HMA ⇌ NADPH + 3-oxotetradecanoyl-acp | cytosol | 1.1.1.100, 2.3.1.85, 2.3.1.86 | AJJ40666.1 | -
Tetradecanoyl-[acyl-carrier protein]:malonyl-[acyl-carrier-protein] C-acyltransferase (decarboxylating) | Myristoyl-ACP + Malonyl-acyl-carrierprotein- → CO2 + 3-oxohexadecanoyl-acp + ACP | cytosol | 2.3.1.179, 2.3.1.180, 2.3.1.41 | AJJ38937.1 or AJJ40865.1 or AJJ38522.1 or AJJ39557.1 or AJJ40551.1 or AJJ41872.1 or AJJ39526.1 | -
(3R)-3-Hydroxypalmitoyl-[acyl-carrier-protein]:NADP+ oxidoreductase | R-3-hydroxypalmitoyl-acyl-carrierprotein- + NADP ⇌ 3-oxohexadecanoyl-acp + NADPH | cytosol | 1.1.1.100, 2.3.1.85, 2.3.1.86 | AJJ40666.1 | -
Octanoyl-[acyl-carrier protein]:malonyl-[acyl-carrier-protein] C-acyltransferase (decarboxylating) | Octanoyl-ACP + Malonyl-acyl-carrierprotein- → CO2 + 3-oxodecanoyl-acp + ACP | cytosol | 2.3.1.179, 2.3.1.180, 2.3.1.41 | AJJ38937.1 or AJJ40865.1 or AJJ38522.1 or AJJ39557.1 or AJJ40551.1 or AJJ41872.1 or AJJ39526.1 | -
(3R)-3-Hydroxydecanoyl-[acyl-carrier-protein]:NADP+ oxidoreductase | (R)-3-Hydroxydecanoyl-[acyl-carrier protein] + NADP ⇌ 3-oxodecanoyl-acp + NADPH + H+ | cytosol | 1.1.1.100, 2.3.1.85, 2.3.1.86 | AJJ40666.1 | -
(3R)-3-Hydroxybutanoyl-[acyl-carrier-protein] hydro-lyase | D-3-Hydroxyhexanoyl-[acp] ⇌ (2E)-Hexenoyl-[acp] + H2O | cytosol | 2.3.1.85, 2.3.1.86, 4.2.1.58 | AJJ41687.1 or AJJ40327.1 | -
Palmitate:CoA ligase (AMP-forming) | ATP + CoA + Palmitate → PPi + AMP + H+ + Palmitoyl-CoA | cytosol | 6.2.1.3 | AJJ39082.1 or AJJ41080.1 | -
(3R)-3-Hydroxybutanoyl-[acyl-carrier-protein] hydro-lyase | D-3-Hydroxydodecanoyl-[acp] ⇌ (2E)-Dodecenoyl-[acp] + H2O | cytosol | 2.3.1.85, 2.3.1.86, 4.2.1.58 | AJJ41687.1 or AJJ40327.1 | -
Acetyl-CoA:carbon-dioxide ligase (ADP-forming) | ATP + Acetyl-CoA + H2CO3 → ADP + Phosphate + H+ + Malonyl-CoA | cytosol | 6.4.1.2 | AJJ40045.1 or AJJ40692.1 | -
(3R)-3-Hydroxypalmitoyl-[acyl-carrier-protein] hydro-lyase | R-3-hydroxypalmitoyl-acyl-carrierprotein- ⇌ (2E)-Hexadecenoyl-[acp] + H2O | cytosol | 2.3.1.85, 2.3.1.86, 4.2.1.61 | AJJ40327.1 or AJJ41687.1 | -
(3R)-3-Hydroxybutanoyl-[acyl-carrier-protein] hydro-lyase | (R)-3-Hydroxydecanoyl-[acyl-carrier protein] ⇌ (2E)-Decenoyl-[acp] + H2O + H+ | cytosol | 2.3.1.85, 2.3.1.86, 4.2.1.58 | AJJ40327.1 | -
decenoyl-[acyl-carrier-protein] delta2-trans-delta3-cis-isomerase | (2E)-Decenoyl-[acp] ⇌ cis-3-Decenoyl-[acyl-carrier protein] | cytosol | 5.3.3.14 | AJJ40327.1 or AJJ40327.1 | -

Genes: AJJ41687.1, AJJ40327.1, AJJ38937.1, AJJ40865.1, AJJ38522.1, AJJ39557.1, AJJ40551.1, AJJ41872.1, AJJ39526.1, AJJ41850.1, AJJ39530.1, AJJ40666.1, AJJ41782.1, AJJ40916.1, AJJ39082.1, AJJ41080.1, AJJ40045.1, AJJ40692.1

Subsystem: Fatty acid biosynthesis